One subsystem of Model Exported from COBRA Toolbox (FioSysBio/findtargetsweb_old), a genome-scale metabolic model of Pseudomonas aeruginosa PAO1: 9 reactions and 8 genes.
The model file names no subsystems; reactions are grouped by the subsystem or pathway that their identifiers have in BiGG, VMH, KEGG or MetaCyc, so a group may be only a fragment of its pathway.

1. Histidinol dehydrogenase, EC 1.1.1.23
   H2O + L-Histidinol + 2 Nicotinamide adenine dinucleotide -> 3 H+ + L-Histidine + 2 Nicotinamide adenine dinucleotide - reduced  (cytoplasm)
   Genes: hisD [PA4448]

2. Imidazoleglycerol-phosphate dehydratase, EC 4.2.1.19
   D-erythro-1-(Imidazol-4-yl)glycerol 3-phosphate + H+ -> H2O + 3-(Imidazol-4-yl)-2-oxopropyl phosphate  (cytoplasm)
   Genes: hisB [PA5143]

3. Urocanase, EC 4.2.1.49
   H2O + Urocanate C6H5N2O2 -> 4-Imidazolone-5-propanoate  (cytoplasm)
   Genes: hutU [PA5100]

4. Imidazolonepropionase, EC 3.5.2, 3.5.2.7
   4-Imidazolone-5-propanoate + H2O -> N-Formimidoyl-L-glutamate  (cytoplasm)
   Genes: hutI [PA5092]

5. ATP phosphoribosyltransferase, EC 2.4.2.17
   ATP C10H12N5O13P3 + 5-Phospho-alpha-D-ribose 1-diphosphate -> Diphosphate + 1-(5-Phosphoribosyl)-ATP  (cytoplasm)
   Genes: hisG [PA4449]

6. Phosphoribosyl-ATP pyrophosphatase, EC 3.6.1.31
   H2O + 1-(5-Phosphoribosyl)-ATP -> H+ + Diphosphate + 1-(5-Phosphoribosyl)-AMP  (cytoplasm)
   Genes: hisE [PA5067]

7. Phosphoribosyl-AMP cyclohydrolase, EC 3.5.4.19
   H+ + H2O + 1-(5-Phosphoribosyl)-AMP -> 1-(5-Phosphoribosyl)-5-[(5-phosphoribosylamino)methylideneamino]imidazole-4-carboxamide  (cytoplasm)
   Genes: hisI [PA5066]

8. Phosphoribosylpyrophosphate synthetase, EC 2.7.6.1
   ATP C10H12N5O13P3 + Alpha-D-Ribose 5-phosphate -> AMP C10H12N5O7P + H+ + 5-Phospho-alpha-D-ribose 1-diphosphate  (cytoplasm)
   Genes: prs [PA4670]

9. Phosphoribosylpyrophosphate synthetase, EC 2.7.6.1
   AMP C10H12N5O7P + H+ + 5-Phospho-alpha-D-ribose 1-diphosphate -> ATP C10H12N5O13P3 + Alpha-D-Ribose 5-phosphate  (cytoplasm)
   Genes: prs [PA4670]

Subsystem: Histidine metabolism